One subsystem of Path2Models BMID000000140265, a genome-scale metabolic model of Leuconostoc gasicomitatum (strain DSM 15947 / CECT 5767 / JCM 12535 / LMG 18811 / TB1-10): 2 reactions and 6 genes.
The model assigns no subsystems; reactions are grouped by the KEGG pathway of their KEGG reaction, so a group may be only a fragment of its pathway. Arrows are two-way because the pipeline did not curate directions.

reaction | equation | compartment | EC | gene rule | PMID
acetyl-CoA:phosphate acetyltransferase | CoA + acetyl phosphate(2-) <-> acetyl-CoA(4-) + phosphate | intracellular | 2.3.1.8 | pta or MetaCyc_GHH1_1679_MONOMER | -
ATP:acetate phosphotransferase | acetyl phosphate(2-) + ADP <-> acetate + ATP | intracellular | 2.7.2.1, 2.7.2.15 | LEGAS_RS05385 or LEGAS_RS07735 or MetaCyc_GHH1_1028_MONOMER or MetaCyc_GHH1_1029_MONOMER | -

Genes: pta, MetaCyc_GHH1_1679_MONOMER, LEGAS_RS05385, LEGAS_RS07735, MetaCyc_GHH1_1028_MONOMER, MetaCyc_GHH1_1029_MONOMER

Subsystem: Taurine and hypotaurine metabolism